Riboflavin metabolism - Lactobacillus helveticus KLDS1.8701
KEGG pathway lhd00740
Organism: Lactobacillus helveticus KLDS1.8701 (Prokaryotes > Bacteria > Bacilli > Lactobacillus)
Genes are placed on KEGG's reference pathway by orthology. The organism may not use every step.
Class: Metabolism > Metabolism of cofactors and vitamins

## Reactions
* Riboflavin => FMN. ATP + Riboflavin <=> ADP + FMN (R00549, EC 2.7.1.26). Catalysed by riboflavin kinase / FMN adenylyltransferase: HUO_05415.
* FMN => FAD. ATP + FMN <=> Diphosphate + FAD (R00161, EC 2.7.7.2). Catalysed by riboflavin kinase / FMN adenylyltransferase: HUO_05415.
* FMN => Reduced FMN. Reduced FMN + NAD+ <=> FMN + NADH + H+ (R05705, EC 1.5.1.36). Catalysed by flavin reductase (NADH) subunit 1: HUO_10440; flavin reductase (NADH) subunit 2: HUO_10435.
* FMN => Reduced FMN. Reduced FMN + NADP+ <=> FMN + NADPH + H+ (R05706, EC 1.5.1.38). Catalysed by FMN reductase (NADPH): HUO_06030.
* Riboflavin => Reduced riboflavin. Reduced riboflavin + NAD+ <=> Riboflavin + NADH + H+ (R09750, EC 1.5.1.36). Catalysed by flavin reductase (NADH) subunit 1: HUO_10440; flavin reductase (NADH) subunit 2: HUO_10435.
* FAD => FADH2. FADH2 + NAD+ <=> FAD + NADH + H+ (R09748, EC 1.5.1.36). Catalysed by flavin reductase (NADH) subunit 1: HUO_10440; flavin reductase (NADH) subunit 2: HUO_10435.
* Dimethylallyl diphosphate => Dimethylallyl phosphate. Dimethylallyl diphosphate + H2O <=> Dimethylallyl phosphate + Orthophosphate (R12896, EC 3.6.1.-). Catalysed by ADP-ribose diphosphatase: HUO_07705.
